adenine and adenosine salvage I in an organism or community that the file does not name
Subsystem of filtered-Reactions.tbl (DriesClose/Validation-PaRMMoSaHN), a genome-scale metabolic model of an organism or community that the file does not name. It holds 15 reactions and 6 genes.

- Phosphate + Adenosine ⇌ Adenine + Ribose 1-phosphate in the cytosol. Adenosine:phosphate alpha-D-ribosyltransferase (EC 2.4.2.1), encoded by MAHDIM_05750. KEGG R01561; MetaNetX MNXR103343.
- PRPP + Adenine → PPi + H+ + AMP in the cytosol. AMP:diphosphate phospho-D-ribosyltransferase (EC 2.4.2.7), encoded by MAHDIM_00525 or MAHDIM_03675 or MAHDIM_08255. KEGG R00190; MetaNetX MNXR95482.
- Phosphate + Deoxyadenosine ⇌ Adenine + deoxyribose-1-phosphate in the cytosol. Deoxyadenosine:orthophosphate ribosyltransferase (EC 2.4.2.1), encoded by MAHDIM_05750. KEGG R02557; MetaNetX MNXR103344.
- Phosphate + Deoxyguanosine ⇌ Guanine + deoxyribose-1-phosphate in the cytosol. Deoxyguanosine:orthophosphate ribosyltransferase (EC 2.4.2.2, 2.4.2.4), encoded by MAHDIM_05750 or MAHDIM_07850. KEGG R01969; MetaNetX MNXR103346.
- PRPP + Guanine → PPi + H+ + GMP in the cytosol. GMP:diphosphate 5-phospho-alpha-D-ribosyltransferase (EC 2.4.2.7), encoded by MAHDIM_00525 or MAHDIM_03675 or MAHDIM_06525 or MAHDIM_08255. KEGG R01229; MetaNetX MNXR100409.
- Phosphate + Guanosine ⇌ Ribose 1-phosphate + Guanine in the cytosol. guanosine:phosphate alpha-D-ribosyltransferase (EC 2.4.2.1), encoded by MAHDIM_05750. KEGG R02147; MetaNetX MNXR103345.
- Phosphate + Inosine ⇌ Ribose 1-phosphate + HYXN in the cytosol. inosine:phosphate alpha-D-ribosyltransferase (EC 2.4.2.1), encoded by MAHDIM_05750. KEGG R01863; MetaNetX MNXR103347.
- Phosphate + Deoxyinosine ⇌ HYXN + deoxyribose-1-phosphate in the cytosol. Deoxyinosine:orthophosphate ribosyltransferase (EC 2.4.2.2, 2.4.2.4), encoded by MAHDIM_05750 or MAHDIM_07850. KEGG R02748; MetaNetX MNXR103348.
- Phosphate + Deoxyuridine ⇌ Uracil + deoxyribose-1-phosphate in the cytosol. deoxyuridine:orthophosphate 2-deoxy-D-ribosyltransferase (EC 2.4.2.2, 2.4.2.4), encoded by MAHDIM_05750 or MAHDIM_07850. KEGG R02484; MetaNetX MNXR97818.
- Phosphate + Nebularine ⇌ Ribose 1-phosphate + Purine in the cytosol. purine-nucleoside:phosphate ribosyltransferase (EC 2.4.2.1), encoded by MAHDIM_05750. KEGG R08368; MetaNetX MNXR103350.
- Phosphate + N-Ribosylnicotinamide → H+ + Ribose 1-phosphate + Nicotinamide in the cytosol. N-Ribosylnicotinamide:orthophosphate ribosyltransferase (EC 2.4.2.1), encoded by MAHDIM_05750. KEGG R02294; MetaNetX MNXR103048.
- Phosphate + Nicotinate D-ribonucleoside → H+ + Ribose 1-phosphate + Niacin in the cytosol. Nicotinate D-ribonucleoside:orthophosphate ribosyltransferase (EC 2.4.2.1), encoded by MAHDIM_05750. KEGG R02295; MetaNetX MNXR102011.
- Phosphate + Xanthosine → Ribose 1-phosphate + XAN in the cytosol. Xanthosine:orthophosphate ribosyltransferase (EC 2.4.2.1), encoded by MAHDIM_05750. KEGG R02297; MetaNetX MNXR103349.
- PRPP + 5-Amino-4-imidazolecarboxyamide → PPi + H+ + AICAR in the cytosol. 1-(5'-Phosphoribosyl)-5-amino-4-imidazolecarboxamide:pyrophosphate phosphoribosyltransferase (EC 2.4.2.7), encoded by MAHDIM_03675. KEGG R04378; MetaNetX MNXR95483.
- PPi + H+ + AICAR ⇌ PRPP + C04051 in the cytosol. adenine phosphoribosyltransferase (EC 2.4.2.7), encoded by MAHDIM_03675. KEGG R04378; MetaNetX MNXR95483.

Genes: MAHDIM_00525, MAHDIM_03675, MAHDIM_08255, MAHDIM_06525, MAHDIM_05750, MAHDIM_07850